SRR9274647.asm1 (Gibbons-Lab/2021_microbiome_course_data): Cysteine Metabolism
Organism: an organism or community that the file does not name
13 reactions and 12 genes.
The model file names no subsystems; reactions are grouped by the subsystem or pathway that their identifiers have in BiGG, VMH, KEGG or MetaCyc, so a group may be only a fragment of its pathway.

reaction | equation | compartment | EC | gene rule | PMID
3-sulfino-alanine transaminase (irreversible) | 3-Sulfino-L-alanine + 2-Oxoglutarate + H+ ⇌ 3-Sulfinopyruvate + L-Glutamate | cytosol | 2.6.1.1 | k141_12_91 | -
Alanyl aminopeptidase (cys-gly) | Cys Gly + H2O → L-Cysteine + Glycine | cytosol | 3.4.11.1, 3.4.11.2, 3.4.11.23, 3.4.13.-, 3.4.13.18 | k141_19_180 or k141_4_23 | -
Cysteine Desulfhydrase | L-Cysteine + H2O → Hydrogen sulfide + Ammonium + Pyruvate | cytosol | 4.4.1.1, 4.4.1.28, 4.4.1.8 | k141_28_169 or k141_28_187 or k141_28_20 | -
Cysteine synthase | O-Acetyl-L-serine + Hydrogen sulfide → Acetate + L-Cysteine + H+ | cytosol | 2.5.1.47, 2.5.1.65 | k141_28_188 or k141_28_68 | -
Cysteine desulfurase | L-Cysteine ⇌ L-Alanine + Sulfur | cytosol | - | k141_20_122 | -
Cysteine transaminase | 2-Oxoglutarate + L-Cysteine → L-Glutamate + Mercaptopyruvate | cytosol | 2.6.1.1, 2.6.1.3 | k141_12_91 or k141_3_12 | -
Cysteine synthase | O-Acetyl-L-serine + Hydrogen sulfide → Acetate + L-Cysteine + H+ | cytosol | 2.5.1.47, 2.5.1.65 | k141_28_188 | -
ASPA2 | 3-Sulfino-L-alanine + 2-Oxoglutarate + H+ → 3-Sulfinopyruvate + L-Glutamate | cytosol | - | k141_12_91 | -
Phosphoadenylyl-sulfate reductase (thioredoxin) | 3'-Phosphoadenylyl sulfate + Reduced thioredoxin → 2 H+ + Adenosine 3',5'-bisphosphate + Sulfite + Oxidized thioredoxin | cytosol | 1.8.4.8 | k141_6_11 | -
Serine O-acetyltransferase | Acetyl-CoA + L-Serine ⇌ O-Acetyl-L-serine + Coenzyme A | cytosol | 2.3.1.30 | k141_19_136 | -
Cysteine synthase  Thiosulfate | O-Acetyl-L-serine + Reduced thioredoxin + Thiosulfate → Acetate + L-Cysteine + H+ + Sulfite + Oxidized thioredoxin | cytosol | 2.5.1.47, 2.5.1.49, 4.2.99.8 | k141_28_188 or k141_28_68 | -
O-acetyl-L-serine sulfhydrylase | O-Acetyl-L-serine + Thiosulfate → Acetate + S-Sulfo-L-cysteine | cytosol | 2.5.1.47 | k141_28_169 or k141_28_188 | -
S-sulfo-L-cysteine sulfite lyase | 2 Reduced glutathione + S-Sulfo-L-cysteine → L-Cysteine + Oxidized glutathione + H+ + Sulfite | cytosol | - | - | -

Genes: k141_12_91, k141_28_188, k141_28_68, k141_19_180, k141_4_23, k141_28_169, k141_28_187, k141_28_20, k141_20_122, k141_3_12, k141_6_11, k141_19_136